Salmonella_typhimurium_LT2_SEED_model (yw595/SEED): One carbon pool by folate
Organism: Salmonella enterica subsp. enterica serovar Typhimurium str. LT2
9 reactions and 5 genes.
The model file names no subsystems; reactions are grouped by the subsystem or pathway that their identifiers have in BiGG, VMH, KEGG or MetaCyc, so a group may be only a fragment of its pathway.

reaction | equation | compartment | EC | gene rule | PMID
rxn04954: 5-methyltetrahydrofolate:NAD+ oxidoreductase | NAD + 5-Methyltetrahydrofolate ⇌ NADH + H+ + 5-10-Methylenetetrahydrofolate | cytosol | 1.5.1.20 | peg.3959 | -
rxn00907: 5,10-methylenetetrahydrofolate:NADP+ oxidoreductase | NADP + 5-10-Methylenetetrahydrofolate ⇌ NADPH + 5-10-Methenyltetrahydrofolate | cytosol | 1.5.1.5 | peg.527 | -
rxn01211: 5,10-Methenyltetrahydrofolate 5-hydrolase(decyclizing) | H2O + 5-10-Methenyltetrahydrofolate ⇌ H+ + 10-Formyltetrahydrofolate | cytosol | 6.3.4.3 | peg.527 | -
rxn00910: 5-methyltetrahydrofolate:NADP+ oxidoreductase | NADP + 5-Methyltetrahydrofolate ⇌ NADPH + H+ + 5-10-Methylenetetrahydrofolate | cytosol | 1.5.1.20 | peg.3959 | -
rxn01653: 5-Formyltetrahydrofolate cyclo-ligase (ADP-forming) | ATP + 5-Formyltetrahydrofolate → ADP + Phosphate + 5-10-Methenyltetrahydrofolate | cytosol | 6.3.3.2 | peg.2954 | -
rxn02283: 5-Formyltetrahydrofolate:L-glutamate N-formiminotransferase | L-Glutamate + 5-Formyltetrahydrofolate ⇌ H+ + Tetrahydrofolate + N-Formyl-L-glutamate | cytosol | 2.1.2.5 | AUTOCOMPLETION | -
rxn00686: 5,6,7,8-Tetrahydrofolate:NADP+ oxidoreductase | NADP + Tetrahydrofolate ⇌ NADPH + H+ + Dihydrofolate | cytosol | 1.5.1.3 | peg.86 | -
rxn01602: Dihydrofolate:NADP+ oxidoreductase | NADP + Dihydrofolate ⇌ NADPH + H+ + Folate | cytosol | 1.5.1.3 | peg.86 | -
rxn12649: dihydrofolate reductase | 2 NADPH + 2 H+ + Folate ⇌ 2 NADP + Tetrahydrofolate | cytosol | 1.5.1.3 | AUTOCOMPLETION | -